One subsystem of KBase model GCF_000764535.1, a genome-scale metabolic model of Sphingomonas taxi: 13 reactions and 10 genes.
The model file names no subsystems; reactions are grouped by the subsystem or pathway that their identifiers have in BiGG, VMH, KEGG or MetaCyc, so a group may be only a fragment of its pathway.

1. chorismate:L-glutamine aminotransferase, EC 2.6.1.85
   L-Glutamine + Chorismate <-> L-Glutamate + ADC  (cytosol)
   Genes: MC45_RS04870 or MC45_RS04870 or MC45_RS08065
   KEGG R01716

2. 7,8-dihydropteroate:L-glutamate ligase (ADP-forming), EC 6.3.2.12, 6.3.2.17
   ATP + L-Glutamate + Dihydropteroate -> ADP + Phosphate + H+ + Dihydrofolate  (cytosol)
   Genes: MC45_RS03640
   KEGG R02237

3. Tetrahydrofolate:L-glutamate gamma-ligase (ADP-forming), EC 6.3.2.17
   ATP + L-Glutamate + Tetrahydrofolate -> ADP + Phosphate + H+ + THF-L-glutamate  (cytosol)
   Genes: MC45_RS03640
   KEGG R00942

4. 4-amino-4-deoxychorismate pyruvate-lyase, EC 4.1.3.38
   ADC -> Pyruvate + H+ + ABEE  (cytosol)
   Genes: MC45_RS08065
   KEGG R05553

5. 2-amino-4-hydroxy-6-hydroxymethyl-7,8-dihydropteridine-diphosphate:4-aminobenzoate 2-amino-4-hydroxydihydropteridine-6-methenyltransferase, EC 2.5.1.15
   ABEE + 2-Amino-4-hydroxy-6-hydroxymethyl-7-8-dihydropteridinediphosphate -> PPi + H+ + Dihydropteroate  (cytosol)
   Genes: MC45_RS13160
   KEGG R03067

6. 2-amino-4-hydroxy-6-hydroxymethyl-7,8-dihydropteridine:4-aminobenzoate 2-amino-4-hydroxydihydropteridine-6-methenyltransferase, EC 2.5.1.15
   ABEE + 6-hydroxymethyl dihydropterin <-> H2O + Dihydropteroate  (cytosol)
   Genes: MC45_RS13160
   KEGG R03066

7. GTP 8,9-hydrolase, EC 3.5.4.16
   H2O + GTP -> Formamidopyrimidine nucleoside triphosphate  (cytosol)
   Genes: MC45_RS08690
   KEGG R00428

8. formamidopyrimidine nucleoside triphosphate amidohydrolase, EC 3.5.4.16
   H2O + Formamidopyrimidine nucleoside triphosphate <-> Formate + H+ + 2,5-Diaminopyrimidine nucleoside triphosphate  (cytosol)
   Genes: MC45_RS08690
   KEGG R05046

9. 2,5-Diaminopyrimidine nucleoside triphosphate mutase, EC 3.5.4.16
   2,5-Diaminopyrimidine nucleoside triphosphate <-> 2,5-Diamino-6-(5'-triphosphoryl-3',4'-trihydroxy-2'-oxopentyl)- amino-4-oxopyrimidine  (cytosol)
   Genes: MC45_RS08690
   KEGG R05048

10. 2-Amino-4-hydroxy-6-(erythro-1,2,3-trihydroxypropyl) dihydropteridine triphosphate hydrolase, EC 3.5.4.16
   2,5-Diamino-6-(5'-triphosphoryl-3',4'-trihydroxy-2'-oxopentyl)- amino-4-oxopyrimidine -> H2O + 7,8-Dihydroneopterin 3'-triphosphate  (cytosol)
   Genes: MC45_RS08690
   KEGG R04639

11. 2-Amino-4-hydroxy-6-(erythro-1,2,3-trihydroxypropyl) dihydropteridine triphosphate phosphohydrolase (alkaline optimum), EC 3.1.3.1
   3 H2O + 7,8-Dihydroneopterin 3'-triphosphate -> 3 Phosphate + 3 H+ + Dihydroneopterin  (cytosol)
   Genes: MC45_RS11420 and MC45_RS05270
   KEGG R04620

12. 2-amino-4-hydroxy-6-(D-erythro-1,2,3-trihydroxypropyl)-7,8-dihydropteridine glycolaldehyde-lyase, EC 4.1.2.25
   Dihydroneopterin <-> Glycolaldehyde + 6-hydroxymethyl dihydropterin  (cytosol)
   Genes: MC45_RS08680 and MC45_RS11625
   KEGG R03504

13. ATP:2-amino-4-hydroxy-6-hydroxymethyl-7,8-dihydropteridine 6'-pyrophosphotransferase, EC 2.7.6.3
   ATP + 6-hydroxymethyl dihydropterin <-> AMP + H+ + 2-Amino-4-hydroxy-6-hydroxymethyl-7-8-dihydropteridinediphosphate  (cytosol)
   Genes: MC45_RS12760
   KEGG R03503

Genes: MC45_RS13160, MC45_RS08680, MC45_RS11625, MC45_RS08690, MC45_RS12760, MC45_RS11420, MC45_RS05270, MC45_RS08065, MC45_RS04870, MC45_RS03640

Subsystem: Folate biosynthesis